Carbohydrate Metabolism in Bacteroides thetaiotaomicron VPI-5482
Subsystem of modelJoint_HS_ALL_c400 (opencobra/cobratoolbox), a genome-scale metabolic model of Bacteroides thetaiotaomicron VPI-5482. It holds 6 reactions and 6 genes.

- LPh [extracellular space] + LPglc-D [extracellular space] ⇌ LPh [cytosol] + LPglc-D [cytosol]. GLCt2r, no gene assigned.
- LPh [extracellular space] + LPmnl [extracellular space] ⇌ LPh [cytosol] + LPmnl [cytosol]. mannitol transport in via proton symport, no gene assigned.
- LPnadp + LPdtdp6dm ⇌ LPh + LPnadph + LPdtdpddm in the cytosol. dTDP 4 dehydrorhamnose reductase, encoded by lp_1190.
- LPglycogen [cytosol] ⇌ LPglycogen [extracellular space]. storagemobilisation of glycogen, no gene assigned.
- LPlac-L ⇌ LPlac-D in the cytosol. lactate racemase, encoded by lp_0104 and lp_0105 and lp_0106 and lp_0107 and lp_0109.
- LPh2o + LPmnl1p → LPpi + LPmnl in the cytosol. mannitol 1 phosphatase, no gene assigned.

Genes: lp_0104, lp_0105, lp_0106, lp_0107, lp_0109, lp_1190